Cardiolipin Biosynthesis CL(22:5(7Z,10Z,13Z,16Z,19Z)/18:4(6Z,9Z,12Z,15Z)/16:1(9Z)/18:4(6Z,9Z,12Z,15Z)) (SMP0244860)

Organism: Homo sapiens
Category: Metabolite Pathway / Metabolic

Description
Cardiolipin (CL) is an important component of the inner mitochondrial membrane where it constitutes about 20% of the total lipid composition. It is essential for the optimal function of numerous enzymes that are involved in mitochondrial energy metabolism (Wikipedia). Cardiolipin biosynthesis occurs mainly in the mitochondria, but there also exists an alternative synthesis route for CDP-diacylglycerol that takes place in the endoplasmic reticulum. This second route may supplement this pathway. All membrane-localized enzymes are coloured dark green in the image. First, dihydroxyacetone phosphate (or glycerone phosphate) from glycolysis is used by the cytosolic enzyme glycerol-3-phosphate dehydrogenase [NAD(+)] to synthesize sn-glycerol 3-phosphate. Second, the mitochondrial outer membrane enzyme glycerol-3-phosphate acyltransferase esterifies an acyl-group to the sn-1 position of sn-glycerol 3-phosphate to form 1-acyl-sn-glycerol 3-phosphate (lysophosphatidic acid or LPA). Third, the enzyme 1-acyl-sn-glycerol-3-phosphate acyltransferase converts LPA into phosphatidic acid (PA or 1,2-diacyl-sn-glycerol 3-phosphate) by esterifying an acyl-group to the sn-2 position of the glycerol backbone. PA is then transferred to the inner mitochondrial membrane to continue cardiolipin synthesis. Fourth, magnesium-dependent phosphatidate cytidylyltransferase catalyzes the conversion of PA into CDP-diacylglycerol. Fifth, CDP-diacylglycerol--glycerol-3-phosphate 3-phosphatidyltransferase synthesizes phosphatidylglycerophosphate (PGP). Sixth, phosphatidylglycerophosphatase and protein-tyrosine phosphatase dephosphorylates PGP to form phosphatidylglycerol (PG). Last, cardiolipin synthase catalyzes the synthesis of cardiolipin by transferring a phosphatidyl group from a second CDP-diacylglycerol to PG. It requires a divalent metal cation cofactor.

Proteins
Glycerol-3-phosphate dehydrogenase [NAD(+)], cytoplasmic (GPD1, P21695); 1-Acyl-sn-glycerol-3-phosphate acyltransferase epsilon (AGPAT5, Q9NUQ2); Phosphatidate cytidylyltransferase 2 (CDS2, O95674); CDP-diacylglycerol--glycerol-3-phosphate 3-phosphatidyltransferase, mitochondrial (PGS1, Q32NB8); Phosphatidylglycerophosphatase and protein-tyrosine phosphatase 1 (PTPMT1, Q8WUK0); Cardiolipin synthase (CRLS1, Q9UJA2); Glycerol-3-phosphate acyltransferase

Genes in the diagram
GPAM

Metabolites
Clupanodonoyl-CoA; Coenzyme A; Cytidine monophosphate; Cytidine triphosphate; Dihydroxyacetone phosphate; Glycerol 3-phosphate; Hydrogen Ion; LysoPA(22:5(7Z,10Z,13Z,16Z,19Z)/0:0); NAD; NADH; PA(22:5(7Z,10Z,13Z,16Z,19Z)/18:4(6Z,9Z,12Z,15Z)); PG(16:0/16:0); Phosphate; Pyrophosphate; Stearidonoyl-CoA; Water

Reactions among these elements
1. Dihydroxyacetone phosphate + NADH => Glycerol 3-phosphate + NAD; catalysed by Glycerol-3-phosphate dehydrogenase [NAD(+)], cytoplasmic (GPD1)
2. Clupanodonoyl-CoA + Glycerol 3-phosphate => Coenzyme A + LysoPA(22:5(7Z,10Z,13Z,16Z,19Z)/0:0); catalysed by Glycerol-3-phosphate acyltransferase (GPAM)

References
PMID 16678169, PMID 21173190, PMID 22409430, PMID 18238778, PMID 16460752, PMID 24549054, PMID 7772607, PMID 14702039, PMID 17974005